Odoribacter_splanchnicus_1651_6_DSM_20712 (TobyL98/RP2_gutFBA): Ubiquinone and other terpenoid-quinone biosynthesis
Organism: Odoribacter splanchnicus
18 reactions and 7 genes.

- S-Adenosyl-L-methionine + 2-Demethylmenaquinone 8 <=> H+ + S-Adenosyl-L-homocysteine + Menaquinone 8 in the cytosol. S-adenosylmethione:2-demthylmenaquinone methyltransferase (menaquinone 8), encoded by 709991.5.peg.148.
- S-Adenosyl-L-methionine + Demethylphylloquinone <=> H+ + S-Adenosyl-L-homocysteine + phylloquinone in the cytosol. 2-heptaprenyl-1,4-naphthoquinone methyltransferase (EC 2.1.1.163), encoded by 709991.5.peg.148.
- 4-hydroxybenzoate + all-trans-Octaprenyl diphosphate => Diphosphate + 3-Octaprenyl-4-hydroxybenzoate in the cytosol. Hydroxybenzoate octaprenyltransferase (EC 2.5.1.39), no gene assigned.
- H+ + 3-Octaprenyl-4-hydroxybenzoate => CO2 + 2-Octaprenylphenol in the cytosol. Octaprenyl-hydroxybenzoate decarboxylase (EC 4.1.1.98), no gene assigned.
- 3 H2O + NAD+ + 2 ATP + 2-Octaprenylphenol => 3 H+ + NADH + 2 phosphate + 2 ADP + 2-Octaprenyl-6-hydroxyphenol in the cytosol. 2-Octaprenylphenol hydroxylase (anaerobic), no gene assigned.
- S-Adenosyl-L-methionine + 2-Octaprenyl-6-hydroxyphenol => H+ + S-Adenosyl-L-homocysteine + 2-Octaprenyl-6-methoxyphenol in the cytosol. 2-octaprenyl-6-hydroxyphenol methylase (EC 2.1.1.222), no gene assigned.
- 3 H2O + NAD+ + 2 ATP + 2-Octaprenyl-6-methoxyphenol => 3 H+ + NADH + 2 phosphate + 2 ADP + 2-Octaprenyl-6-methoxy-1,4-benzoquinol in the cytosol. 2-octaprenyl-6-methoxyphenol hydroxylase (anaerobic), no gene assigned.
- S-Adenosyl-L-methionine + 2-Octaprenyl-6-methoxy-1,4-benzoquinol => H+ + S-Adenosyl-L-homocysteine + 2-Octaprenyl-3-methyl-6-methoxy- 1,4-benzoquinol in the cytosol. 2-Octaprenyl-6-methoxy-benzoquinol methylase (EC 2.1.1.201), no gene assigned.
- 3 H2O + NAD+ + 2 ATP + 2-Octaprenyl-3-methyl-6-methoxy- 1,4-benzoquinol => 3 H+ + NADH + 2 phosphate + 2 ADP + 2-Octaprenyl-3-methyl-5-hydroxy-6-methoxy-1,4-benzoquinol in the cytosol. 2-Octaprenyl-3-methyl-6-methoxy-1,4-benzoquinol hydroxylase (anaerobic), no gene assigned.
- S-Adenosyl-L-methionine + 2-Octaprenyl-3-methyl-5-hydroxy-6-methoxy-1,4-benzoquinol => H+ + S-Adenosyl-L-homocysteine + Ubiquinol-8 in the cytosol. 3-Dimethylubiquinonol 3-methyltransferase (EC 2.1.1.64), no gene assigned.
- chorismate <=> Isochorismate in the cytosol. isochorismate synthase (EC 5.4.4.2), encoded by 709991.5.peg.387.
- H+ + 2-Oxoglutarate + Isochorismate => CO2 + 2-Succinyl-5-enolpyruvyl-6-hydroxy-3-cyclohexene-1-carboxylate in the cytosol. 2-succinyl-5-enolpyruvyl-6-hydroxy-3-cyclohexene-1-carboxylic-acid synthase, encoded by 709991.5.peg.388.
- 2-Succinyl-5-enolpyruvyl-6-hydroxy-3-cyclohexene-1-carboxylate => pyruvate + 2-Succinyl-6-hydroxy-2,4-cyclohexadiene-1-carboxylate in the cytosol. 2-succinyl-6-hydroxy-2,4-cyclohexadiene-1-carboxylate synthase (EC 4.2.99.20), no gene assigned.
- 2-Succinyl-6-hydroxy-2,4-cyclohexadiene-1-carboxylate => H2O + o-Succinylbenzoate in the cytosol. O-succinylbenzoate-CoA synthase (EC 4.2.1.113), encoded by 709991.5.peg.390.
- CoA + ATP + o-Succinylbenzoate => AMP + Diphosphate + O-Succinylbenzoyl-CoA in the cytosol. o-succinylbenzoate-CoA ligase (EC 6.2.1.26), encoded by 709991.5.peg.391.
- O-Succinylbenzoyl-CoA => CoA + 1,4-Dihydroxy-2-naphthoate in the cytosol. naphthoate synthase (EC 4.1.3.36), encoded by 709991.5.peg.389.
- 1,4-Dihydroxy-2-naphthoate + Phytyl diphosphate <=> H+ + CO2 + Diphosphate + Demethylphylloquinone in the cytosol. 1,4-dihydroxy-2-naphthoate octaprenyltransferase (EC 2.5.1.74), encoded by 709991.5.peg.149.
- H+ + 1,4-Dihydroxy-2-naphthoate + all-trans-Octaprenyl diphosphate => CO2 + Diphosphate + 2-Demethylmenaquinol 8 in the cytosol. 1,4-dihydroxy-2-naphthoate octaprenyltransferase (EC 2.5.1.74), encoded by 709991.5.peg.149.

Genes: 709991.5.peg.148, 709991.5.peg.149, 709991.5.peg.387, 709991.5.peg.389, 709991.5.peg.388, 709991.5.peg.391, 709991.5.peg.390